One subsystem of AGORA2 Campylobacter jejuni jejuni NCTC 11168, a genome-scale metabolic model of Campylobacter jejuni jejuni NCTC 11168, version 2.01: 9 reactions and 13 genes.

- chorismate + L-glutamine => anthranilate + L-glutamate + H+ + Pyruvate in the cytosol. anthranilate synthase (EC 4.1.3.27), encoded by 192222.6.337_1.peg or 192222.6.338_2_5.peg.
- anthranilate + 5-Phospho-alpha-D-ribose 1-diphosphate => Diphosphate + N-(5-Phospho-D-ribosyl)anthranilate in the cytosol. anthranilate phosphoribosyltransferase (EC 2.4.2.18), encoded by 192222.6.338_2_5.peg.
- N-(5-Phospho-D-ribosyl)anthranilate <=> 1-(2-Carboxyphenylamino)-1-deoxy-D-ribulose 5-phosphate in the cytosol. phosphoribosylanthranilate isomerase (EC 5.3.1.24), encoded by 192222.6.339_6.peg.
- 1-(2-Carboxyphenylamino)-1-deoxy-D-ribulose 5-phosphate + H+ => C-(3-Indolyl)-glycerol 3-phosphate + CO2 + H2O in the cytosol. indole-3-glycerol-phosphate synthase (EC 4.1.1.48), encoded by 192222.6.490_9.peg.
- C-(3-Indolyl)-glycerol 3-phosphate + L-serine => Glyceraldehyde 3-phosphate + H2O + L-tryptophan in the cytosol. tryptophan synthase (indoleglycerol phosphate) (EC 4.2.1.20), encoded by 192222.6.340_11.peg or 192222.6.341_10.peg.
- 2-Oxoglutarate + L-tryptophan <=> L-glutamate + Indolepyruvate in the cytosol. tryptophan transaminase (EC 2.6.1.27), encoded by 192222.6.peg.309 or 192222.6.peg.1417 or 192222.6.peg.1418.
- C-(3-Indolyl)-glycerol 3-phosphate => Glyceraldehyde 3-phosphate + Indole in the cytosol. tryptophan synthase (indoleglycerol phosphate) (EC 4.1.2.8, 4.2.1.20), encoded by 192222.29.peg.337 and 192222.29.peg.338.
- Indole + L-serine => H2O + L-tryptophan in the cytosol. tryptophan synthase (indole) (EC 4.2.1.122, 4.2.1.20), encoded by 192222.29.peg.337 and 192222.29.peg.338.
- chorismate + Ammonium => anthranilate + H2O + H+ + Pyruvate in the cytosol. anthranilate synthase 2 (EC 4.1.3.27), encoded by 192222.29.peg.334 and 192222.29.peg.335.

Genes: 192222.6.338_2_5.peg, 192222.6.337_1.peg, 192222.29.peg.334, 192222.29.peg.335, 192222.6.490_9.peg, 192222.6.339_6.peg, 192222.6.340_11.peg, 192222.6.341_10.peg, 192222.29.peg.337, 192222.29.peg.338, 192222.6.peg.309, 192222.6.peg.1417, 192222.6.peg.1418

Subsystem: Tryptophan metabolism